One subsystem of AGORA2 Escherichia coli PA7, a genome-scale metabolic model of Escherichia coli PA7, version 2.01: 20 reactions and 14 genes.

1. Amylomaltase (maltotriose), EC 2.4.1.25
   Maltose + maltotriose -> D-glucose + Maltotetraose  (cytosol)
   Genes: ECPA7_RS02440

2. Maltose phosphorylase, EC 2.4.1.8
   Maltose + phosphate <-> beta D-Glucose 1-phosphate + D-glucose  (cytosol)
   Genes: ECPA7_RS13830 and ECPA7_RS13830

3. alpha,alpha-Trehalose:orthophosphate beta-D-glucosyltransferase, EC 2.4.1.64
   phosphate + Trehalose <-> beta D-Glucose 1-phosphate + D-glucose  (cytosol)
   Genes: ECPA7_RS13830 and ECPA7_RS13830

4. Amylomaltase (maltotetraose), EC 2.4.1.25
   Maltose + Maltotetraose -> D-glucose + maltopentaose  (cytosol)
   Genes: ECPA7_RS02440

5. Amylomaltase (maltopentaose), EC 2.4.1.25
   Maltose + maltopentaose -> D-glucose + Maltohexaose  (cytosol)
   Genes: ECPA7_RS02440

6. Amylomaltase (maltohexaose), EC 2.4.1.25
   Maltose + Maltohexaose -> D-glucose + maltoheptaose  (cytosol)
   Genes: ECPA7_RS02440

7. Maltodextrin phosphorylase (maltoheptaose), EC 2.4.1.1
   maltoheptaose + phosphate <-> D-Glucose 1-phosphate + Maltohexaose  (cytosol)
   Genes: ECPA7_RS02435

8. Maltodextrin phosphorylase (maltopentaose), EC 2.4.1.1
   maltopentaose + phosphate <-> D-Glucose 1-phosphate + Maltotetraose  (cytosol)
   Genes: ECPA7_RS02435

9. Maltodextrin phosphorylase (maltohexaose), EC 2.4.1.1
   Maltohexaose + phosphate <-> D-Glucose 1-phosphate + maltopentaose  (cytosol)
   Genes: ECPA7_RS02435

10. 1,4-beta-D-Glucan glucohydrolase, reversible, EC 3.2.1.21
   cellobiose + H2O <-> 2 beta D-glucose  (cytosol)
   Genes: ECPA7_RS08675

11. glycogen synthase (ADPGlc), EC 2.4.1.21
   ADP alpha-D-glucoside(2-) -> ADP + Glycogen + H+  (cytosol)
   Genes: ECPA7_RS02365

12. glycogen phosphorylase
   Glycogen + phosphate -> D-Glucose 1-phosphate  (cytosol)
   Genes: ECPA7_RS02435 or ECPA7_RS02370

13. Alpha-Glucosidase, EC 3.2.1.20
   H2O + Maltose -> 2 D-glucose  (cytosol)
   Genes: ECPA7_RS20615

14. maltose-6-phosphate hydrolase, EC 3.2.1.122
   H2O + Maltose 6-phosphate -> D-Glucose 6-phosphate + D-glucose  (cytosol)
   Genes: ECPA7_RS01010

15. alpha,alpha-trehalose-phosphate synthase (UDP-forming), EC 2.4.1.15
   D-Glucose 6-phosphate + UDPglucose -> H+ + alpha,alpha-Trehalose 6-phosphate + UDP  (cytosol)
   Genes: ECPA7_RS10860

16. trehalose-6-phosphate hydrolase, EC 3.2.1.93
   H2O + alpha,alpha-Trehalose 6-phosphate -> D-Glucose 6-phosphate + D-glucose  (cytosol)
   Genes: ECPA7_RS23460

17. trehalose-phosphatase, EC 3.1.3.12
   H2O + alpha,alpha-Trehalose 6-phosphate -> phosphate + Trehalose  (cytosol)
   Genes: ECPA7_RS10855

18. Alpha, Alpha-Trehalase, EC 3.2.1.28
   H2O + Trehalose -> 2 D-glucose  (cytosol)
   Genes: ECPA7_RS01745

19. maltose O-acetyltransferase, EC 2.3.1.79
   Acetyl-CoA + Maltose <-> Acetyl-maltose + CoA  (cytosol)
   Genes: ECPA7_RS20320

20. UDPglucose Pyrophosphohydrolase, EC 3.6.1.45, 3.6.1.8, 3.6.1.9
   H2O + UDPglucose -> D-Glucose 1-phosphate + 2 H+ + UMP  (cytosol)
   Genes: ECPA7_RS20215

Subsystem: Starch and sucrose metabolism